Nicotinate and nicotinamide metabolism in Selenomonas ruminantium subsp. lactilytica (strain NBRC 103574 / TAM6421)
Subsystem of Path2Models BMID000000140357, a genome-scale metabolic model of Selenomonas ruminantium subsp. lactilytica (strain NBRC 103574 / TAM6421). It holds 18 reactions and 12 genes.
The model assigns no subsystems; reactions are grouped by the KEGG pathway of their KEGG reaction, so a group may be only a fragment of its pathway. Arrows are two-way because the pipeline did not curate directions.

- H(+) + hydrogen peroxide + Iminoaspartate <=> dioxygen + L-aspartate(1-) in the intracellular. L-aspartate:oxygen oxidoreductase (EC 1.4.3.16), encoded by SELR_18760.
- H(+) + H(+) + Iminoaspartate + NADPH <=> L-aspartate(1-) + NADP(+) in the intracellular. L-aspartate:NADP+ oxidoreductase (deaminating) (EC 1.4.1.21), encoded by SELR_18760.
- H(+) + H(+) + NADH(2-) + Iminoaspartate <=> L-aspartate(1-) + NAD(+) in the intracellular. L-aspartate:NAD+ oxidoreductase (deaminating) (EC 1.4.1.21), encoded by SELR_18760.
- H2O + ATP + deamido-NAD(2-) + L-glutamine zwitterion <=> H(+) + diphosphate(3-) + AMP + NAD(+) + L-glutamate in the intracellular. Deamido-NAD+:L-glutamine amido-ligase (AMP-forming) (EC 6.3.1.5, 6.3.5.1), encoded by SELR_17760 or SELR_pSRC101430.
- H(+) + diphosphate(3-) + AMP + NAD(+) <=> NH4(+) + ATP + deamido-NAD(2-) in the intracellular. deamido-NAD+:ammonia ligase (AMP-forming) (EC 6.3.1.5, 6.3.5.1), encoded by SELR_pSRC101430 or SELR_17760.
- H2O + deamido-NAD(2-) <=> 2 H(+) + AMP + nicotinate beta-D-ribonucleotide in the intracellular. Deamino-NAD+ nucleotidohydrolase (EC 3.6.1.22, 3.6.1.9), encoded by SELR_pSRC102580.
- 2 H(+) + 5-phosphoribosyl diphosphate + quinolinate(2-) <=> diphosphate(3-) + CO(2) + nicotinate beta-D-ribonucleotide in the intracellular. Nicotinate-nucleotide:pyrophosphate phosphoribosyltransferase (carboxylating) (EC 2.4.2.19), encoded by SELR_18750.
- nicotinate beta-D-ribonucleotide + H2O <=> beta-D-ribosylnicotinate + phosphate in the intracellular. Nicotinate D-ribonucleotide phosphohydrolase (EC 3.1.3.5), encoded by SELR_11880.
- H(+) + nicotinate + alpha-D-ribose 1-phosphate(2-) <=> beta-D-ribosylnicotinate + phosphate in the intracellular. Nicotinate D-ribonucleoside:orthophosphate ribosyltransferase (EC 2.4.2.1), encoded by SELR_23030.
- H(+) + nicotinate beta-D-ribonucleotide + ATP <=> diphosphate(3-) + deamido-NAD(2-) in the intracellular. ATP:nicotinamide-nucleotide adenylyltransferase (EC 2.7.7.1, 2.7.7.18), encoded by SELR_23200.
- H(+) + nicotinate + 5-phosphoribosyl diphosphate <=> diphosphate(3-) + nicotinate beta-D-ribonucleotide in the intracellular. Nicotinate D-ribonucleotide:diphosphate phosphoribosyltransferase (EC 2.4.2.11), encoded by SELR_09790 or SELR_pSRC101420.
- H(+) + ATP + beta-nicotinamide D-ribonucleotide <=> diphosphate(3-) + NAD(+) in the intracellular. ATP:nicotinamide-nucleotide adenylyltransferase (EC 2.7.7.1, 2.7.7.18), encoded by SELR_23200.
- H2O + NAD(+) <=> 2 H(+) + AMP + beta-nicotinamide D-ribonucleotide in the intracellular. NAD+ phosphohydrolase (EC 3.6.1.22, 3.6.1.9, 6.5.1.2), encoded by SELR_pSRC102580.
- H2O + beta-nicotinamide D-ribonucleotide <=> beta-nicotinamide D-riboside + phosphate in the intracellular. Nicotinamide ribonucleotide phosphohydrolase (EC 3.1.3.5), encoded by SELR_11880.
- H(+) + nicotinamide + alpha-D-ribose 1-phosphate(2-) <=> beta-nicotinamide D-riboside + phosphate in the intracellular. N-Ribosylnicotinamide:orthophosphate ribosyltransferase (EC 2.4.2.1), encoded by SELR_23030.
- H(+) + NADP(+) + ADP <=> ATP + NAD(+) in the intracellular. ATP:NAD+ 2'-phosphotransferase (EC 2.7.1.23), encoded by SELR_12190.
- NADPH + NAD(+) <=> NADH(2-) + NADP(+) in the intracellular. NADPH:NAD+ oxidoreductase (EC 1.6.1.1, 1.6.1.2), encoded by SELR_12190.
- Iminoaspartate + glycerone phosphate <=> 2 H2O + quinolinate(2-) + phosphate in the intracellular. glycerone phosphate:iminosuccinate alkyltransferase (cyclizing) (EC 2.5.1.72), encoded by SELR_18770.